# Methane metabolism - Enterobacter cloacae GGT036
KEGG pathway eclg00680
Organism: Enterobacter cloacae GGT036 (Prokaryotes > Bacteria > Enterobacteria > Enterobacter)
Projected from a reference pathway through KEGG orthologs, so not all of it need apply to this organism.
Class: Metabolism > Energy metabolism

[Serine biosynthesis, glycerate-3P => serine (module M00020, complete in this genome)]
1. 3-Phospho-D-glycerate => 3-Phosphonooxypyruvate. 3-Phospho-D-glycerate + NAD+ <=> 3-Phosphonooxypyruvate + NADH + H+ (R01513, EC 1.1.1.95). Catalysed by D-3-phosphoglycerate dehydrogenase / 2-oxoglutarate reductase: EC036_36370.
2. 3-Phosphonooxypyruvate => O-Phospho-L-serine. O-Phospho-L-serine + 2-Oxoglutarate <=> 3-Phosphonooxypyruvate + L-Glutamate (R04173, EC 2.6.1.52). Catalysed by phosphoserine aminotransferase: EC036_14670.
3. O-Phospho-L-serine => L-Serine. O-Phospho-L-serine + H2O <=> L-Serine + Orthophosphate (R00582, EC 3.1.3.3). Catalysed by phosphoserine phosphatase: EC036_06320.

[Formaldehyde assimilation, xylulose monophosphate pathway (module M00344, partly present)]
1. Formaldehyde => Glycerone. Reaction R01440. No gene is listed for this step.
2. Glycerone => Glycerone phosphate. Reaction R01011. No gene is listed for this step.
3. Glycerone phosphate <=> D-Fructose 1,6-bisphosphate. D-Fructose 1,6-bisphosphate <=> Glycerone phosphate + D-Glyceraldehyde 3-phosphate (R01068, EC 4.1.2.13). Catalysed by fructose-bisphosphate aldolase, class II: EC036_03280, EC036_36430; fructose-bisphosphate aldolase, class I: EC036_29740.
4. D-Fructose 1,6-bisphosphate => D-Fructose 6-phosphate. D-Fructose 1,6-bisphosphate + H2O <=> D-Fructose 6-phosphate + Orthophosphate (R00762, EC 3.1.3.11). Catalysed by fructose-1,6-bisphosphatase II: EC036_43560; fructose-1,6-bisphosphatase I: EC036_04650.

[Further reactions]
Glycine => L-Serine. 5,10-Methylenetetrahydrofolate + Glycine + H2O <=> Tetrahydrofolate + L-Serine (R00945, EC 2.1.2.1). Catalysed by glycine hydroxymethyltransferase: EC036_33140.
2-Phospho-D-glycerate <=> Phosphoenolpyruvate. 2-Phospho-D-glycerate <=> Phosphoenolpyruvate + H2O (R00658, EC 4.2.1.11). Catalysed by enolase 1/2/3: EC036_35340.
Phosphoenolpyruvate => Oxaloacetate. Orthophosphate + Oxaloacetate <=> H2O + Phosphoenolpyruvate + CO2 (R00345, EC 4.1.1.31). Catalysed by phosphoenolpyruvate carboxylase: EC036_43350.
Oxaloacetate => (S)-Malate. (S)-Malate + NAD+ <=> Oxaloacetate + NADH + H+ (R00342, EC 1.1.1.37). Catalysed by malate dehydrogenase: EC036_39950.
Acetate <=> Acetyl phosphate. ATP + Acetate <=> ADP + Acetyl phosphate (R00315, EC 2.7.2.1). Catalysed by acetate kinase: EC036_31270.
Acetyl phosphate <=> Acetyl-CoA. Acetyl-CoA + Orthophosphate <=> CoA + Acetyl phosphate (R00230, EC 2.3.1.8). Catalysed by phosphate acetyltransferase: EC036_31280.
Acetate <=> Acetyl-CoA. ATP + Acetate + CoA <=> AMP + Diphosphate + Acetyl-CoA (R00235, EC 6.2.1.1). Catalysed by acetyl-CoA synthetase: EC036_03190.
(2R)-3-Sulfolactate => 3-Sulfopyruvate. (2R)-3-Sulfolactate + NAD+ <=> 3-Sulfopyruvate + NADH + H+ (R07136, EC 1.1.1.37). Catalysed by malate dehydrogenase: EC036_39950.
D-Fructose 6-phosphate => D-Fructose 1,6-bisphosphate. ATP + D-Fructose 6-phosphate <=> ADP + D-Fructose 1,6-bisphosphate (R00756, EC 2.7.1.11). Catalysed by 6-phosphofructokinase 1: EC036_43640; 6-phosphofructokinase 2: EC036_17650.
L-Serine => 5,10-Methylenetetrahydromethanopterin. L-Serine + 5,6,7,8-Tetrahydromethanopterin <=> 5,10-Methylenetetrahydromethanopterin + Glycine + H2O (R09099, EC 2.1.2.1). Catalysed by glycine hydroxymethyltransferase: EC036_33140.
2-Phospho-D-glycerate <=> 3-Phospho-D-glycerate (R01518, EC 5.4.2.11, 5.4.2.12). Catalysed by 2,3-bisphosphoglycerate-dependent phosphoglycerate mutase: EC036_12780; 2,3-bisphosphoglycerate-independent phosphoglycerate mutase: EC036_01460; 2,3-bisphosphoglycerate-dependent phosphoglycerate mutase: EC036_06410.
Formate => CO2. Formate + NAD+ <=> H+ + CO2 + NADH (R00519, EC 1.17.1.9). Catalysed by formate dehydrogenase major subunit: EC036_43910, EC036_43920; formate dehydrogenase iron-sulfur subunit: EC036_43930; formate dehydrogenase subunit gamma: EC036_43940.
CO2 => Formate. CO2 + Hydrogen <=> Formate (R12754, EC 1.17.98.5). Catalysed by formate dehydrogenase (hydrogenase) / hydrogen-dependent carbon dioxide reductase: EC036_03230, EC036_03240, EC036_18120.
Pyruvate => Phosphoenolpyruvate. ATP + Pyruvate + H2O <=> AMP + Phosphoenolpyruvate + Orthophosphate (R00199, EC 2.7.9.2). Catalysed by pyruvate, water dikinase: EC036_17950.
S-(Hydroxymethyl)glutathione => S-Formylglutathione. S-(Hydroxymethyl)glutathione + NAD+ <=> S-Formylglutathione + NADH + H+ (R06983, EC 1.1.1.284). Catalysed by S-(hydroxymethyl)glutathione dehydrogenase / alcohol dehydrogenase: EC036_20870.
S-Formylglutathione => Formate. S-Formylglutathione + H2O <=> Formate + Glutathione (R00527, EC 3.1.2.12). Catalysed by S-formylglutathione hydrolase: EC036_30320.

[Modules complete in this genome]
Serine biosynthesis, glycerate-3P => serine (M00020)
